One subsystem of Path2Models BMID000000142758, a genome-scale metabolic model of Streptococcus salivarius (strain 57.I): 14 reactions and 8 genes.
The model assigns no subsystems; reactions are grouped by the KEGG pathway of their KEGG reaction, so a group may be only a fragment of its pathway. Arrows are two-way because the pipeline did not curate directions.

1. alpha-D-Glucose 1-phosphate 1,6-phosphomutase, EC 5.4.2.10, 5.4.2.2, 5.4.2.5, 5.4.2.6, 5.4.2.8
   alpha-D-glucose 6-phosphate(2-) ⇌ alpha-D-glucose 1-phosphate(2-)  (intracellular)
   Genes: Ssal_00935
   KEGG R00959

2. UTP:alpha-D-glucose-1-phosphate uridylyltransferase, EC 2.7.7.9
   H(+) + diphosphate(3-) + UDP-D-glucose(2-) ⇌ H(+) + UTP (3-) + alpha-D-glucose 1-phosphate(2-)  (intracellular)
   Genes: Ssal_00175
   KEGG R00289

3. UDP-glucose:alpha-D-galactose-1-phosphate uridylyltransferase, EC 2.7.7.12
   alpha-D-galactose 1-phosphate(2-) + UDP-D-glucose(2-) ⇌ alpha-D-glucose 1-phosphate(2-) + UDP-alpha-D-galactose  (intracellular)
   Genes: Ssal_00773
   KEGG R00955

4. UDP-glucose 4-epimerase, EC 5.1.3.2
   UDP-D-glucose(2-) ⇌ UDP-alpha-D-galactose  (intracellular)
   Genes: Ssal_00774
   KEGG R00291

5. UTP:alpha-D-galactose-1-phosphate uridylyltransferase, EC 2.7.7.10
   H(+) + diphosphate(3-) + UDP-alpha-D-galactose ⇌ H(+) + UTP (3-) + alpha-D-galactose 1-phosphate(2-)  (intracellular)
   Genes: Ssal_00773
   KEGG R00502

6. ATP:D-galactose 1-phosphotransferase, EC 2.7.1.6
   H(+) + alpha-D-galactose 1-phosphate(2-) + ADP ⇌ ATP + D-galactopyranose  (intracellular)
   Genes: Ssal_00772
   KEGG R01092

7. UTP:D-Tagatose 6-phosphate 1-phosphotransferase, EC 2.7.1.11
   2 H(+) + D-tagatose 1,6-bisphosphate + UDP ⇌ UTP (3-) + D-tagatofuranose 6-phosphate(2-)  (intracellular)
   Genes: Ssal_01270
   KEGG R03238

8. ATP:D-tagatose-6-phosphate 1-phosphotransferase, EC 2.7.1.11, 2.7.1.144, 2.7.1.145, 2.7.1.56
   H(+) + D-tagatose 1,6-bisphosphate + ADP ⇌ ATP + D-tagatofuranose 6-phosphate(2-)  (intracellular)
   Genes: Ssal_01270
   KEGG R03236

9. CTP:D-Tagatose 6-phosphate 1-phosphotransferase, EC 2.7.1.11
   2 H(+) + D-tagatose 1,6-bisphosphate + CDP ⇌ CTP(3-) + D-tagatofuranose 6-phosphate(2-)  (intracellular)
   Genes: Ssal_01270
   KEGG R03237

10. ITP:D-Tagatose 6-phosphate 1-phosphotransferase, EC 2.7.1.11
   2 H(+) + D-tagatose 1,6-bisphosphate + IDP ⇌ ITP(3-) + D-tagatofuranose 6-phosphate(2-)  (intracellular)
   Genes: Ssal_01270
   KEGG R03239

11. ATP:alpha-D-glucose 6-phosphotransferase, EC 2.7.1.1, 2.7.1.2
   H(+) + alpha-D-glucose 6-phosphate(2-) + ADP ⇌ ATP + alpha-D-glucose  (intracellular)
   Genes: Ssal_01383
   KEGG R01786

12. alpha-D-Glucose 6-phosphate phosphohydrolase, EC 3.1.3.9
   H2O + alpha-D-glucose 6-phosphate(2-) ⇌ phosphate + alpha-D-glucose  (intracellular)
   Genes: Ssal_01383
   KEGG R01788

13. Stachyose fructohydrolase, EC 3.2.1.26
   stachyose + H2O ⇌ beta-D-fructofuranose + manninotriose  (intracellular)
   Genes: Ssal_00286
   KEGG R03635, R06101

14. Raffinose fructohydrolase, EC 3.2.1.26
   H2O + raffinose ⇌ melibiose + beta-D-fructofuranose  (intracellular)
   Genes: Ssal_00286
   KEGG R02410, R06100

Genes: Ssal_00935, Ssal_01383, Ssal_00175, Ssal_01270, Ssal_00286, Ssal_00774, Ssal_00773, Ssal_00772

Subsystem: Galactose metabolism